AGORA2 Streptococcus mutans NLML4: Ubiquinone and other terpenoid-quinone biosynthesis
Organism: Streptococcus mutans NLML4
16 reactions and 1 gene.

1. Chorismate pyruvate lyase, EC 4.1.3.40
   chorismate => 4-hydroxybenzoate + Pyruvate  (cytosol)
   MetaNetX MNXR1161

2. Hydroxybenzoate octaprenyltransferase, EC 2.5.1.39
   4-hydroxybenzoate + all-trans-Octaprenyl diphosphate => 3-Octaprenyl-4-hydroxybenzoate + Diphosphate  (cytosol)
   MetaNetX MNXR55621

3. Octaprenyl-hydroxybenzoate decarboxylase, EC 4.1.1.-
   3-Octaprenyl-4-hydroxybenzoate + H+ => 2-Octaprenylphenol + CO2  (cytosol)
   MetaNetX MNXR3978

4. 2-Octaprenylphenol hydroxylase (anaerobic)
   2-Octaprenylphenol + 2 ATP + 3 H2O + NAD+ => 2-Octaprenyl-6-hydroxyphenol + 2 ADP + 3 H+ + NADH + 2 phosphate  (cytosol)
   MetaNetX MNXR3981

5. 2-octaprenyl-6-hydroxyphenol methylase, EC 2.1.1.222, 2.1.1.64
   2-Octaprenyl-6-hydroxyphenol + S-Adenosyl-L-methionine => 2-Octaprenyl-6-methoxyphenol + S-Adenosyl-L-homocysteine + H+  (cytosol)
   MetaNetX MNXR3953

6. 2-octaprenyl-6-methoxyphenol hydroxylase (anaerobic), EC 1.14.13.-
   2-Octaprenyl-6-methoxyphenol + 2 ATP + 3 H2O + NAD+ => 2-Octaprenyl-6-methoxy-1,4-benzoquinol + 2 ADP + 3 H+ + NADH + 2 phosphate  (cytosol)

7. 2-Octaprenyl-6-methoxy-benzoquinol methylase, EC 2.1.1.201
   2-Octaprenyl-6-methoxy-1,4-benzoquinol + S-Adenosyl-L-methionine => 2-Octaprenyl-3-methyl-6-methoxy- 1,4-benzoquinol + S-Adenosyl-L-homocysteine + H+  (cytosol)
   MetaNetX MNXR69584

8. 2-Octaprenyl-3-methyl-6-methoxy-1,4-benzoquinol hydroxylase (anaerobic), EC 1.14.13.-
   2-Octaprenyl-3-methyl-6-methoxy- 1,4-benzoquinol + 2 ATP + 3 H2O + NAD+ => 2-Octaprenyl-3-methyl-5-hydroxy-6-methoxy-1,4-benzoquinol + 2 ADP + 3 H+ + NADH + 2 phosphate  (cytosol)
   MetaNetX MNXR69587

9. 3-Dimethylubiquinonol 3-methyltransferase, EC 2.1.1.64
   2-Octaprenyl-3-methyl-5-hydroxy-6-methoxy-1,4-benzoquinol + S-Adenosyl-L-methionine => S-Adenosyl-L-homocysteine + H+ + Ubiquinol-8  (cytosol)
   MetaNetX MNXR1632

10. S-adenosylmethione:2-demthylmenaquinone methyltransferase (menaquinone 8)
   2-Demethylmenaquinone 8 + S-Adenosyl-L-methionine <=> S-Adenosyl-L-homocysteine + H+ + Menaquinone 8  (cytosol)
   Genes: 857129.3.1430.peg
   MetaNetX MNXR68360

11. 2 succinyl 6 hydroxy 2 4 cyclohexadiene 1 carboxylate synthase, EC 4.2.99.20, 2.2.1.9
   2-Oxoglutarate + H+ + Isochorismate <=> 2-Succinyl-6-hydroxy-2,4-cyclohexadiene-1-carboxylate + CO2 + Pyruvate  (cytosol)
   MetaNetX MNXR27537

12. O-succinylbenzoate-CoA synthase, EC 4.2.1.-
   2-Succinyl-6-hydroxy-2,4-cyclohexadiene-1-carboxylate => H2O + o-Succinylbenzoate  (cytosol)
   MetaNetX MNXR4945

13. o-succinylbenzoate-CoA ligase, EC 6.2.1.26
   ATP + CoA + o-Succinylbenzoate => AMP + Diphosphate + O-Succinylbenzoyl-CoA  (cytosol)
   MetaNetX MNXR4944

14. naphthoate synthase, EC 4.1.3.36
   O-Succinylbenzoyl-CoA => CoA + 1,4-Dihydroxy-2-naphthoate  (cytosol)
   MetaNetX MNXR3857

15. 1,4-dihydroxy-2-naphthoate octaprenyltransferase
   1,4-Dihydroxy-2-naphthoate + all-trans-Octaprenyl diphosphate => 2-Demethylmenaquinone 8 + CO2 + H+ + Diphosphate  (cytosol)

16. isochorismate synthase, EC 5.4.99.6
   chorismate <=> Isochorismate  (cytosol)
   MetaNetX MNXR3070